Sulfur metabolism in Bacillus sp. JS
Subsystem of Path2Models BMID000000142568, a genome-scale metabolic model of Bacillus sp. JS. It holds 13 reactions and 15 genes.
The model assigns no subsystems; reactions are grouped by the KEGG pathway of their KEGG reaction, so a group may be only a fragment of its pathway. Arrows are two-way because the pipeline did not curate directions.

1. O3-acetyl-L-serine:hydrogen-sulfide 2-amino-2-carboxyethyltransferase (MNXR30965_i), EC 2.5.1.47, 2.5.1.49, 2.5.1.65, 4.2.99.8
   acetate + L-cysteine zwitterion <-> O-acetyl-L-serine zwitterion + hydrogen sulfide  (intracellular)
   Genes: MY9_0070 or MY9_0678 or MY9_2707 or MY9_3000

2. acetyl-CoA:L-serine O-acetyltransferase (MNXR4808_i), EC 2.3.1.30
   CoA + O-acetyl-L-serine zwitterion <-> acetyl-CoA(4-) + L-serine  (intracellular)
   Genes: MY9_0094

3. O4-succinyl-L-homoserine:hydrogen sulfide S-(3-amino-3-carboxypropyl)transferase (MNXR32404_i), EC 2.5.1.-, 2.5.1.48, 4.2.99.9
   O-succinyl-L-homoserinate(1-) + hydrogen sulfide <-> homocysteine zwitterion + succinate(2-)  (intracellular)
   Genes: MY9_1295

4. hydrogen-sulfide:NADP+ oxidoreductase (MNXR32737_i), EC 1.8.1.2, 1.8.2.2
   3 H2O + 3 NADP(+) + hydrogen sulfide <-> 3 H(+) + 3 NADPH + HSO(3)(-)  (intracellular)
   Genes: MY9_3389 or MY9_3390

5. adenosine 3',5'-bisphosphate,sulfite:oxidized-thioredoxin oxidoreductase (3'-phosphoadenosine-5'-phosphosulfate -forming) (MNXR4102_i), EC 1.8.4.8
   H(+) + thioredoxin disulfide + adenosine 3',5'-bisphosphate + HSO(3)(-) <-> thioredoxin + 3'-phosphoadenosine-5'-phosphosulfate  (intracellular)
   Genes: MY9_1191 or MY9_1703

6. ATP:adenylylsulfate 3'-phosphotransferase (MNXR513_i), EC 2.7.1.25
   H(+) + 3'-phosphoadenosine-5'-phosphosulfate + ADP <-> adenosine 5'-phosphosulfate + ATP  (intracellular)
   Genes: MY9_1189 or MY9_1706

7. ATP:sulfate adenylyltransferase (MNXR4764_i), EC 2.7.7.4
   H(+) + ATP + sulfate <-> diphosphate(3-) + adenosine 5'-phosphosulfate  (intracellular)
   Genes: MY9_1190 or MY9_1705

8. 3'-Phospho-5'-adenylyl sulfate 3'-phosphohydrolase (MNXR966_i), EC 3.1.3.7
   H2O + 3'-phosphoadenosine-5'-phosphosulfate <-> adenosine 5'-phosphosulfate + phosphate  (intracellular)
   Genes: MY9_1189 or MY9_1706

9. ADP:sulfate adenylyltransferase (MNXR4859_i), EC 2.7.7.5
   H(+) + sulfate + ADP <-> adenosine 5'-phosphosulfate + phosphate  (intracellular)
   Genes: MY9_1190 or MY9_1705

10. Adenylylsulfate sulfohydrolase (MNXR5457_i), EC 3.6.2.1
   H2O + adenosine 5'-phosphosulfate <-> 2 H(+) + AMP + sulfate  (intracellular)
   Genes: MY9_1190 or MY9_1705

11. Hydrogen-sulfide:ferredoxin oxidoreductase (MNXR56739_i), EC 1.8.7.1
   8 H(+) + 3 reduced ferredoxin + HSO(3)(-) <-> 3 oxidized ferredoxin + 3 H2O + hydrogen sulfide  (intracellular)
   Genes: MY9_3389 or MY9_3390

12. hydrogen-sulfide:acceptor oxidoreductase (MNXR56720_i), EC 1.8.99.1
   3 H2O + hydrogen sulfide + an oxidized electron acceptor <-> 6 H(+) + AH2 + HSO(3)(-)  (intracellular)
   Genes: MY9_3389 or MY9_3390

13. Succinyl-CoA:L-homoserine O-succinyltransferase (MNXR3051_i), EC 2.3.1.46
   CoA + O-succinyl-L-homoserinate(1-) <-> L-homoserine zwitterion + succinyl-CoA(5-)  (intracellular)
   Genes: MY9_2193